One subsystem of AGORA2 Lactobacillus crispatus FB049 03, a genome-scale metabolic model of Lactobacillus crispatus FB049 03, version 2.01: 11 reactions and 12 genes.
Reactions are grouped by the subsystem they have in other AGORA2 strains.

reaction | equation | compartment | EC | gene rule | PMID
1-Pyrroline-4-hydroxy-2-carboxylate aminohydrolase (decyclizing) | 1-Pyrroline-4-hydroxy-2-carboxylate + H2O + H+ <=> 2,5-Dioxopentanoate + Ammonium | cytoplasm | 3.5.4.22 | HMPREF9250_RS00165 | -
5-deoxyadenosine nuclosidase | 5-Deoxyadenosine + H2O => 5-deoxyribose + Adenine | cytoplasm | - | - | -
Arginine deiminase | L-arginine + H2O => L-citrulline + Ammonium | cytoplasm | 3.5.3.6 | HMPREF9250_RS04415 or WP_005728732.1 or WP_005728732.1 or HMPREF9250_RS04415 | -
Creatinine iminohydrolase | creatinine + H2O + H+ <=> N-Methylhydantoin + Ammonium | cytoplasm | - | HMPREF9250_RS00175 | -
L-Erythro-4-Hydroxyglutamate:2-Oxoglutarate Aminotransferase | 2-Oxoglutarate + erythro-4-hydroxy-L-glutamate(1-) => 4-hydroxy-2-oxoglutarate(2-) + L-glutamate | cytoplasm | 2.6.1.1 | HMPREF9250_RS00985 or WP_005720905.1 | -
2-dehydro-3-deoxy-phosphogluconate aldolase | 4-hydroxy-2-oxoglutarate(2-) <=> glyoxylate + Pyruvate | cytoplasm | 4.1.2.14 | (HMPREF9250_RS06720 and HMPREF9250_RS06720) or HMPREF9250_RS06720 | -
ornithine transacetylase | N(2)-acetyl-L-ornithine + L-glutamate <=> N-acetyl-L-glutamate(2-) + Ornithine | cytoplasm | 2.3.1.35 | 883094.3.654_17.peg or 883094.3.655_17.peg | -
gamma-glutamyl-gamma aminobutyric acid dehydrogenase | gamma-glutamyl-gamma-butyraldehyde + H2O + NADP+ <=> gamma-glutamyl-gamma aminobutyric acid + 2 H+ + NADPH | cytoplasm | 1.2.1.- | WP_005728103.1 or HMPREF9250_RS00400 | -
Gamma-glutamyl-gamma aminobutyric acid dehydrogenase, NAD | gamma-glutamyl-gamma-butyraldehyde + H2O + NAD+ <=> gamma-glutamyl-gamma aminobutyric acid + 2 H+ + NADH | cytoplasm | 1.2.1.- | WP_005728103.1 or HMPREF9250_RS00400 | -
methylthioadenosine nucleosidase | 5-Methylthioadenosine + H2O => 5-Methylthio-D-ribose + Adenine | cytoplasm | 3.2.2.16 | HMPREF9250_RS00600 and HMPREF9250_RS00600 | -
Succinylarginine dihydrolase | 2 H2O + 2 H+ + N2-Succinyl-L-arginine => CO2 + 2 Ammonium + N2-Succinyl-L-ornithine | cytoplasm | 2.6.1.69 | WP_005728732.1 or HMPREF9250_RS04415 | -

Genes: HMPREF9250_RS00165, HMPREF9250_RS04415, WP_005728732.1, HMPREF9250_RS00175, HMPREF9250_RS06720, HMPREF9250_RS00985, WP_005720905.1, WP_005728103.1, HMPREF9250_RS00400, HMPREF9250_RS00600, 883094.3.654_17.peg, 883094.3.655_17.peg

Subsystem: Arginine and proline metabolism